ajugose biosynthesis II (galactinol-independent) in an organism or community that the file does not name
Subsystem of soybeangeorge (diCenzo-Lab/011_2023_Soybean_FBA), a genome-scale metabolic model of an organism or community that the file does not name. It holds 3 reactions and 4 genes.
The model file names no subsystems; reactions are grouped by the subsystem or pathway that their identifiers have in BiGG, VMH, KEGG or MetaCyc, so a group may be only a fragment of its pathway.

1. RXN-8285
   2 verbascose → stachyose + ajugose  (cytosol)
   Genes: GN7V-57784 or GN7V-55092 or GN7V-53731 or GN7V-42003

2. RXN-8286
   2 stachyose → raffinose + verbascose  (cytosol)
   Genes: GN7V-57784 or GN7V-55092 or GN7V-53731 or GN7V-42003

3. RXN-8287
   2 raffinose → stachyose + sucrose  (cytosol)
   Genes: GN7V-57784 or GN7V-55092 or GN7V-53731 or GN7V-42003